One subsystem of Path2Models BMID000000141764, a genome-scale metabolic model of Pelobacter carbinolicus (strain DSM 2380 / Gra Bd 1): 7 reactions and 9 genes.
The model assigns no subsystems; reactions are grouped by the KEGG pathway of their KEGG reaction, so a group may be only a fragment of its pathway. Arrows are two-way because the pipeline did not curate directions.

1. ATP:(R)-glycerate 3-phosphotransferase, EC 2.7.1.31
   H(+) + 3-phospho-D-glycerate + ADP <-> D-glycerate + ATP  (intracellular)
   Genes: Pcar_1226
   KEGG R01514

2. D-Glyceraldehyde:NAD+ oxidoreductase, EC 1.2.1.3
   H2O + D-glyceraldehyde + NAD(+) <-> 2 H(+) + NADH(2-) + D-glycerate  (intracellular)
   Genes: Pcar_1496
   KEGG R01752

3. propane-1,3-diol:NAD+ 1-oxidoreductase, EC 1.1.1.202
   H(+) + NADH(2-) + 3-hydroxypropanal <-> propane-1,3-diol + NAD(+)  (intracellular)
   Genes: Pcar_0257 or Pcar_2510
   KEGG R03119

4. acyl-CoA:1-acyl-sn-glycerol-3-phosphate 2-O-acyltransferase, EC 2.3.1.51
   a 1,2-diacylglycerol-3-phosphate + CoA <-> 1-acyl-sn-glycerol 3-phosphate + acyl-CoA  (intracellular)
   Genes: Pcar_0644 or Pcar_2662
   KEGG R02241

5. acyl-CoA:sn-glycerol-3-phosphate 1-O-acyltransferase, EC 2.3.1.15
   CoA + 1-acyl-sn-glycerol 3-phosphate <-> acyl-CoA + sn-glycerol 3-phosphate(2-)  (intracellular)
   Genes: Pcar_0651 or Pcar_1435
   KEGG R00851

6. ATP:1,2-diacylglycerol 3-phosphotransferase, EC 2.7.1.107
   H(+) + a 1,2-diacylglycerol-3-phosphate + ADP <-> ATP + 1,2-diacyl-sn-glycerol  (intracellular)
   Genes: Pcar_1234
   KEGG R02240

7. 1,2-diacyl-sn-glycerol 3-phosphate phosphohydrolase, EC 3.1.3.4, 3.1.3.81
   1,2-diacyl-sn-glycerol + phosphate <-> a 1,2-diacylglycerol-3-phosphate + H2O  (intracellular)
   Genes: Pcar_1234
   KEGG R02239

Genes: Pcar_1226, Pcar_0644, Pcar_2662, Pcar_0651, Pcar_1435, Pcar_0257, Pcar_2510, Pcar_1496, Pcar_1234

Subsystem: Glycerolipid metabolism